Pentose and glucuronate interconversions in Veillonella sp. 3_1_44
Subsystem of AGORA 1.03 Veillonella sp. 3_1_44, a genome-scale metabolic model of Veillonella sp. 3_1_44. It holds 4 reactions and 4 genes.

reaction | equation | compartment | EC | gene rule | PMID
A5PISO: arabinose-5-phosphate isomerase | D-ribulose 5-phosphate(2-) <=> D-Arabinose 5-phosphate | cytosol | 5.3.1.13 | 457416.3.peg.1797 | -
ABTOXy: L-arabinitol:NADP oxidoreductase | L-arabinitol + NADP+ <=> L-arabinose + H+ + NADPH | cytosol | - | 457416.3.peg.1009 | -
RB5PE: L-ribulose-5-phosphate 3-epimerase | L-Ribulose 5-phosphate <=> L-Xylulose 5-phosphate | cytosol | - | 457416.3.peg.246 | -
UDPGDr: UDPglucoseNAD+ oxidoreductase | H2O + 2 NAD+ + UDPglucose <=> 3 H+ + 2 NADH + UDP-D-glucuronate | cytosol | - | 457416.3.peg.84 | -